Pathway: Fatty acid metabolism - Methylovorus glucosotrophus
KEGG pathway mei01212
Organism: Methylovorus glucosotrophus (Prokaryotes > Bacteria > Betaproteobacteria > Methylovorus)
Derived from the reference map by orthology, which does not show that the pathway is active here.
Class: Pathway map

Fatty acid biosynthesis, elongation (module M00083, complete in this genome)
Step 1: Acetyl-[acyl-carrier protein] + Malonyl-[acyl-carrier protein] => Acetoacetyl-[acp]. Acetyl-[acyl-carrier protein] + Malonyl-[acyl-carrier protein] <=> Acetoacetyl-[acp] + CO2 + Acyl-carrier protein (R04355, EC 2.3.1.179, 2.3.1.41). Catalysed by 3-oxoacyl-[acyl-carrier-protein] synthase I: Msip34_0872; 3-oxoacyl-[acyl-carrier-protein] synthase II: Msip34_1200, Msip34_1384.
Step 2: Acetoacetyl-[acp] => (3R)-3-Hydroxybutanoyl-[acyl-carrier protein]. (3R)-3-Hydroxybutanoyl-[acyl-carrier protein] + NADP+ <=> Acetoacetyl-[acp] + NADPH + H+ (R04533, EC 1.1.1.100). Catalysed by 3-oxoacyl-[acyl-carrier protein] reductase: Msip34_1386, Msip34_1415, Msip34_2478.
Step 3: (3R)-3-Hydroxybutanoyl-[acyl-carrier protein] => But-2-enoyl-[acyl-carrier protein]. (3R)-3-Hydroxybutanoyl-[acyl-carrier protein] <=> But-2-enoyl-[acyl-carrier protein] + H2O (R04428, EC 4.2.1.59). Catalysed by 3-hydroxyacyl-[acyl-carrier protein] dehydratase / trans-2-decenoyl-[acyl-carrier protein] isomerase: Msip34_0871; 3-hydroxyacyl-[acyl-carrier-protein] dehydratase: Msip34_1400.
Step 4: But-2-enoyl-[acyl-carrier protein] => Butyryl-[acp]. Butyryl-[acp] + NAD+ <=> But-2-enoyl-[acyl-carrier protein] + NADH + H+ (R04429, EC 1.3.1.9). Catalysed by enoyl-[acyl-carrier protein] reductase I: Msip34_1456. Alternatively: Butyryl-[acp] + NADP+ <=> But-2-enoyl-[acyl-carrier protein] + NADPH + H+ (R04430, EC 1.3.1.10). Catalysed by enoyl-[acyl-carrier protein] reductase I: Msip34_1456.
Step 5: Butyryl-[acp] + Malonyl-[acyl-carrier protein] => 3-Oxohexanoyl-[acp]. Butyryl-[acp] + Malonyl-[acyl-carrier protein] <=> 3-Oxohexanoyl-[acp] + CO2 + Acyl-carrier protein (R04952, EC 2.3.1.179, 2.3.1.41). Catalysed by 3-oxoacyl-[acyl-carrier-protein] synthase I: Msip34_0872; 3-oxoacyl-[acyl-carrier-protein] synthase II: Msip34_1200, Msip34_1384.
Step 6: 3-Oxohexanoyl-[acp] => (3R)-3-Hydroxyhexanoyl-[acyl-carrier protein]. (3R)-3-Hydroxyhexanoyl-[acyl-carrier protein] + NADP+ <=> 3-Oxohexanoyl-[acp] + NADPH + H+ (R04953, EC 1.1.1.100). Catalysed by 3-oxoacyl-[acyl-carrier protein] reductase: Msip34_1386, Msip34_1415, Msip34_2478.
Step 7: (3R)-3-Hydroxyhexanoyl-[acyl-carrier protein] => trans-Hex-2-enoyl-[acp]. (3R)-3-Hydroxyhexanoyl-[acyl-carrier protein] <=> trans-Hex-2-enoyl-[acp] + H2O (R04954, EC 4.2.1.59). Catalysed by 3-hydroxyacyl-[acyl-carrier protein] dehydratase / trans-2-decenoyl-[acyl-carrier protein] isomerase: Msip34_0871; 3-hydroxyacyl-[acyl-carrier-protein] dehydratase: Msip34_1400.
Step 8: trans-Hex-2-enoyl-[acp] => Hexanoyl-[acp]. Hexanoyl-[acp] + NAD+ <=> trans-Hex-2-enoyl-[acp] + NADH + H+ (R04955, EC 1.3.1.9). Catalysed by enoyl-[acyl-carrier protein] reductase I: Msip34_1456. Alternatively: Hexanoyl-[acp] + NADP+ <=> trans-Hex-2-enoyl-[acp] + NADPH + H+ (R04956, EC 1.3.1.10). Catalysed by enoyl-[acyl-carrier protein] reductase I: Msip34_1456.
Step 9: Hexanoyl-[acp] + Malonyl-[acyl-carrier protein] => 3-Oxooctanoyl-[acp]. Hexanoyl-[acp] + Malonyl-[acyl-carrier protein] <=> 3-Oxooctanoyl-[acp] + CO2 + Acyl-carrier protein (R04957, EC 2.3.1.179, 2.3.1.41). Catalysed by 3-oxoacyl-[acyl-carrier-protein] synthase I: Msip34_0872; 3-oxoacyl-[acyl-carrier-protein] synthase II: Msip34_1200, Msip34_1384.
Step 10: 3-Oxooctanoyl-[acp] => (3R)-3-Hydroxyoctanoyl-[acyl-carrier protein]. (3R)-3-Hydroxyoctanoyl-[acyl-carrier protein] + NADP+ <=> 3-Oxooctanoyl-[acp] + NADPH + H+ (R04536, EC 1.1.1.100). Catalysed by 3-oxoacyl-[acyl-carrier protein] reductase: Msip34_1386, Msip34_1415, Msip34_2478.
Step 11: (3R)-3-Hydroxyoctanoyl-[acyl-carrier protein] => trans-Oct-2-enoyl-[acp]. (3R)-3-Hydroxyoctanoyl-[acyl-carrier protein] <=> trans-Oct-2-enoyl-[acp] + H2O (R04537, EC 4.2.1.59). Catalysed by 3-hydroxyacyl-[acyl-carrier protein] dehydratase / trans-2-decenoyl-[acyl-carrier protein] isomerase: Msip34_0871; 3-hydroxyacyl-[acyl-carrier-protein] dehydratase: Msip34_1400.
Step 12: trans-Oct-2-enoyl-[acp] => Octanoyl-[acp]. Octanoyl-[acp] + NAD+ <=> trans-Oct-2-enoyl-[acp] + NADH + H+ (R04958, EC 1.3.1.9). Catalysed by enoyl-[acyl-carrier protein] reductase I: Msip34_1456. Alternatively: Octanoyl-[acp] + NADP+ <=> trans-Oct-2-enoyl-[acp] + NADPH + H+ (R04959, EC 1.3.1.10). Catalysed by enoyl-[acyl-carrier protein] reductase I: Msip34_1456.
Step 13: Octanoyl-[acp] + Malonyl-[acyl-carrier protein] => 3-Oxodecanoyl-[acp]. Octanoyl-[acp] + Malonyl-[acyl-carrier protein] <=> 3-Oxodecanoyl-[acp] + CO2 + Acyl-carrier protein (R04960, EC 2.3.1.179, 2.3.1.41). Catalysed by 3-oxoacyl-[acyl-carrier-protein] synthase I: Msip34_0872; 3-oxoacyl-[acyl-carrier-protein] synthase II: Msip34_1200, Msip34_1384.
Step 14: 3-Oxodecanoyl-[acp] => (3R)-3-Hydroxydecanoyl-[acyl-carrier protein]. (3R)-3-Hydroxydecanoyl-[acyl-carrier protein] + NADP+ <=> 3-Oxodecanoyl-[acp] + NADPH (R04534, EC 1.1.1.100). Catalysed by 3-oxoacyl-[acyl-carrier protein] reductase: Msip34_1386, Msip34_1415, Msip34_2478.
Step 15: (3R)-3-Hydroxydecanoyl-[acyl-carrier protein] => trans-Dec-2-enoyl-[acp]. (3R)-3-Hydroxydecanoyl-[acyl-carrier protein] <=> trans-Dec-2-enoyl-[acp] + H2O (R04535, EC 4.2.1.59). Catalysed by 3-hydroxyacyl-[acyl-carrier protein] dehydratase / trans-2-decenoyl-[acyl-carrier protein] isomerase: Msip34_0871; 3-hydroxyacyl-[acyl-carrier-protein] dehydratase: Msip34_1400.
Step 16: trans-Dec-2-enoyl-[acp] => Decanoyl-[acp]. Decanoyl-[acp] + NAD+ <=> trans-Dec-2-enoyl-[acp] + NADH + H+ (R04961, EC 1.3.1.9). Catalysed by enoyl-[acyl-carrier protein] reductase I: Msip34_1456. Alternatively: Decanoyl-[acp] + NADP+ <=> trans-Dec-2-enoyl-[acp] + NADPH + H+ (R04962, EC 1.3.1.10). Catalysed by enoyl-[acyl-carrier protein] reductase I: Msip34_1456.
Step 17: Decanoyl-[acp] + Malonyl-[acyl-carrier protein] => 3-Oxododecanoyl-[acp]. Decanoyl-[acp] + Malonyl-[acyl-carrier protein] <=> 3-Oxododecanoyl-[acp] + CO2 + Acyl-carrier protein (R04963, EC 2.3.1.179, 2.3.1.41). Catalysed by 3-oxoacyl-[acyl-carrier-protein] synthase I: Msip34_0872; 3-oxoacyl-[acyl-carrier-protein] synthase II: Msip34_1200, Msip34_1384.
Step 18: 3-Oxododecanoyl-[acp] => (3R)-3-Hydroxydodecanoyl-[acyl-carrier protein]. (3R)-3-Hydroxydodecanoyl-[acyl-carrier protein] + NADP+ <=> 3-Oxododecanoyl-[acp] + NADPH + H+ (R04964, EC 1.1.1.100). Catalysed by 3-oxoacyl-[acyl-carrier protein] reductase: Msip34_1386, Msip34_1415, Msip34_2478.
Step 19: (3R)-3-Hydroxydodecanoyl-[acyl-carrier protein] => trans-Dodec-2-enoyl-[acp]. (3R)-3-Hydroxydodecanoyl-[acyl-carrier protein] <=> trans-Dodec-2-enoyl-[acp] + H2O (R04965, EC 4.2.1.59). Catalysed by 3-hydroxyacyl-[acyl-carrier protein] dehydratase / trans-2-decenoyl-[acyl-carrier protein] isomerase: Msip34_0871; 3-hydroxyacyl-[acyl-carrier-protein] dehydratase: Msip34_1400.
Step 20: trans-Dodec-2-enoyl-[acp] => Dodecanoyl-[acyl-carrier protein]. Dodecanoyl-[acyl-carrier protein] + NAD+ <=> trans-Dodec-2-enoyl-[acp] + NADH + H+ (R04724, EC 1.3.1.9). Catalysed by enoyl-[acyl-carrier protein] reductase I: Msip34_1456. Alternatively: Dodecanoyl-[acyl-carrier protein] + NADP+ <=> trans-Dodec-2-enoyl-[acp] + NADPH + H+ (R04725, EC 1.3.1.10). Catalysed by enoyl-[acyl-carrier protein] reductase I: Msip34_1456.
Step 21: Dodecanoyl-[acyl-carrier protein] + Malonyl-[acyl-carrier protein] => 3-Oxotetradecanoyl-[acp]. Dodecanoyl-[acyl-carrier protein] + Malonyl-[acyl-carrier protein] <=> 3-Oxotetradecanoyl-[acp] + CO2 + Acyl-carrier protein (R04726, EC 2.3.1.179, 2.3.1.41). Catalysed by 3-oxoacyl-[acyl-carrier-protein] synthase I: Msip34_0872; 3-oxoacyl-[acyl-carrier-protein] synthase II: Msip34_1200, Msip34_1384.
Step 22: 3-Oxotetradecanoyl-[acp] => (3R)-3-Hydroxytetradecanoyl-[acyl-carrier protein]. (3R)-3-Hydroxytetradecanoyl-[acyl-carrier protein] + NADP+ <=> 3-Oxotetradecanoyl-[acp] + NADPH + H+ (R04566, EC 1.1.1.100). Catalysed by 3-oxoacyl-[acyl-carrier protein] reductase: Msip34_1386, Msip34_1415, Msip34_2478.
Step 23: (3R)-3-Hydroxytetradecanoyl-[acyl-carrier protein] => trans-Tetradec-2-enoyl-[acp]. (3R)-3-Hydroxytetradecanoyl-[acyl-carrier protein] <=> trans-Tetradec-2-enoyl-[acp] + H2O (R04568, EC 4.2.1.59). Catalysed by 3-hydroxyacyl-[acyl-carrier protein] dehydratase / trans-2-decenoyl-[acyl-carrier protein] isomerase: Msip34_0871; 3-hydroxyacyl-[acyl-carrier-protein] dehydratase: Msip34_1400.
Step 24: trans-Tetradec-2-enoyl-[acp] => Tetradecanoyl-[acp]. Tetradecanoyl-[acp] + NAD+ <=> trans-Tetradec-2-enoyl-[acp] + NADH + H+ (R04966, EC 1.3.1.9). Catalysed by enoyl-[acyl-carrier protein] reductase I: Msip34_1456. Alternatively: Tetradecanoyl-[acp] + NADP+ <=> trans-Tetradec-2-enoyl-[acp] + NADPH + H+ (R04967, EC 1.3.1.10). Catalysed by enoyl-[acyl-carrier protein] reductase I: Msip34_1456.
Step 25: Tetradecanoyl-[acp] + Malonyl-[acyl-carrier protein] => 3-Oxohexadecanoyl-[acp]. Tetradecanoyl-[acp] + Malonyl-[acyl-carrier protein] <=> 3-Oxohexadecanoyl-[acp] + CO2 + Acyl-carrier protein (R04968, EC 2.3.1.179, 2.3.1.41). Catalysed by 3-oxoacyl-[acyl-carrier-protein] synthase I: Msip34_0872; 3-oxoacyl-[acyl-carrier-protein] synthase II: Msip34_1200, Msip34_1384.
Step 26: 3-Oxohexadecanoyl-[acp] => (3R)-3-Hydroxypalmitoyl-[acyl-carrier protein]. (3R)-3-Hydroxypalmitoyl-[acyl-carrier protein] + NADP+ <=> 3-Oxohexadecanoyl-[acp] + NADPH + H+ (R04543, EC 1.1.1.100). Catalysed by 3-oxoacyl-[acyl-carrier protein] reductase: Msip34_1386, Msip34_1415, Msip34_2478.
Step 27: (3R)-3-Hydroxypalmitoyl-[acyl-carrier protein] => trans-Hexadec-2-enoyl-[acp]. (3R)-3-Hydroxypalmitoyl-[acyl-carrier protein] <=> trans-Hexadec-2-enoyl-[acp] + H2O (R04544, EC 4.2.1.59). Catalysed by 3-hydroxyacyl-[acyl-carrier protein] dehydratase / trans-2-decenoyl-[acyl-carrier protein] isomerase: Msip34_0871; 3-hydroxyacyl-[acyl-carrier-protein] dehydratase: Msip34_1400.
Step 28: trans-Hexadec-2-enoyl-[acp] => Hexadecanoyl-[acp]. Hexadecanoyl-[acp] + NAD+ <=> trans-Hexadec-2-enoyl-[acp] + NADH + H+ (R04969, EC 1.3.1.9). Catalysed by enoyl-[acyl-carrier protein] reductase I: Msip34_1456. Alternatively: Hexadecanoyl-[acp] + NADP+ <=> trans-Hexadec-2-enoyl-[acp] + NADPH + H+ (R04970, EC 1.3.1.10). Catalysed by enoyl-[acyl-carrier protein] reductase I: Msip34_1456.

Fatty acid biosynthesis, initiation (module M00082, complete in this genome)
Step 1: Acetyl-CoA => Malonyl-CoA. ATP + Acetyl-CoA + HCO3- <=> ADP + Orthophosphate + Malonyl-CoA (R00742, EC 6.4.1.2). Catalysed by acetyl-CoA carboxylase, biotin carboxylase subunit: Msip34_0023; acetyl-CoA carboxylase carboxyl transferase subunit alpha: Msip34_1748; acetyl-CoA carboxylase carboxyl transferase subunit beta: Msip34_1544; acetyl-CoA carboxylase biotin carboxyl carrier protein: Msip34_0024.
Step 2: Malonyl-CoA => Malonyl-[acyl-carrier protein]. Malonyl-CoA + Acyl-carrier protein <=> CoA + Malonyl-[acyl-carrier protein] (R01626, EC 2.3.1.39). Catalysed by [acyl-carrier-protein] S-malonyltransferase: Msip34_1387.
Step 3: From the substrate of step 1: Acetyl-CoA => Acetyl-[acyl-carrier protein]. Reaction R01624. No gene is listed for this step.
Step 4: Acetyl-[acyl-carrier protein] + Malonyl-[acyl-carrier protein] => Acetoacetyl-[acp]. Reaction R04355 (Msip34_0872, Msip34_1200, Msip34_1384), as in step 1 of module M00083.
Alternative to steps 3-4: Acetyl-CoA + Malonyl-[acyl-carrier protein] => Acetoacetyl-[acp]. Acetyl-CoA + Malonyl-[acyl-carrier protein] <=> Acetoacetyl-[acp] + CoA + CO2 (R10707, EC 2.3.1.180). Catalysed by 3-oxoacyl-[acyl-carrier-protein] synthase III: Msip34_1388, Msip34_2787.

Further reactions
Hexadecanoic acid => Palmitoyl-CoA. ATP + Hexadecanoic acid + CoA <=> AMP + Palmitoyl-CoA + Diphosphate (R01280, EC 6.2.1.3). Catalysed by long-chain-fatty-acid---CoA ligase: Msip34_1946, Msip34_2621.
Hexadecanoyl-[acp] => 3-Oxostearoyl-[acp]. Hexadecanoyl-[acp] + Malonyl-[acyl-carrier protein] <=> 3-Oxostearoyl-[acp] + Acyl-carrier protein + CO2 (R07762, EC 2.3.1.179, 2.3.1.41). Catalysed by 3-oxoacyl-[acyl-carrier-protein] synthase I: Msip34_0872; 3-oxoacyl-[acyl-carrier-protein] synthase II: Msip34_1200, Msip34_1384.
3-Oxostearoyl-[acp] => (3R)-3-Hydroxyoctadecanoyl-[acyl-carrier protein]. 3-Oxostearoyl-[acp] + NADPH + H+ <=> (3R)-3-Hydroxyoctadecanoyl-[acyl-carrier protein] + NADP+ (R07763, EC 1.1.1.100). Catalysed by 3-oxoacyl-[acyl-carrier protein] reductase: Msip34_1386, Msip34_1415, Msip34_2478.
(3R)-3-Hydroxyoctadecanoyl-[acyl-carrier protein] => (2E)-Octadecenoyl-[acp]. (3R)-3-Hydroxyoctadecanoyl-[acyl-carrier protein] <=> (2E)-Octadecenoyl-[acp] + H2O (R07764, EC 2.3.1.-, 4.2.1.-). Catalysed by 3-hydroxyacyl-[acyl-carrier-protein] dehydratase: Msip34_1400.
(2E)-Octadecenoyl-[acp] => Octadecanoyl-[acyl-carrier protein]. (2E)-Octadecenoyl-[acp] + NADH + H+ <=> Octadecanoyl-[acyl-carrier protein] + NAD+ (R07765, EC 1.3.1.9). Catalysed by enoyl-[acyl-carrier protein] reductase I: Msip34_1456.
Links Stearoyl-CoA and Oleoyl-CoA. Stearoyl-CoA + 2 Ferrocytochrome b5 + Oxygen + 2 H+ <=> Oleoyl-CoA + 2 Ferricytochrome b5 + 2 H2O (R02222, EC 1.14.19.1). Catalysed by stearoyl-CoA desaturase (Delta-9 desaturase): Msip34_0333, Msip34_1302.

Modules complete in this genome
beta-Oxidation, acyl-CoA synthesis (M00086)
Fatty acid biosynthesis, initiation (M00082)
Fatty acid biosynthesis, elongation (M00083)
